Glycerolipid metabolism in Clostridioides difficile 630
Subsystem of Unconfirmed_Organism:_Clostridioides_difficile_630_SEED_model (opencobra/COBRA.papers), a genome-scale metabolic model of Clostridioides difficile 630. It holds 4 reactions and 15 genes.
The model file names no subsystems; reactions are grouped by the subsystem or pathway that their identifiers have in BiGG, VMH, KEGG or MetaCyc, so a group may be only a fragment of its pathway.

1. ATP:glycerol 3-phosphotransferase (rxn00615_c0), EC 2.7.1.30
   ATP + Glycerol <-> ADP + H+ + Glycerol-3-phosphate  (cytosol_0)
   Genes: glpK [WP_009902132.1] or WP_011861192.1 or CDIF630_RS04375 or CDIF630_RS07805

2. Glycerol:NAD+ oxidoreductase (rxn00763_c0), EC 1.1.1.-, 1.1.1.1, 1.1.1.21
   NAD + Glycerol <-> NADH + H+ + D-Glyceraldehyde  (cytosol_0)
   Genes: WP_003435962.1 or CDIF630_RS16990 or CDIF630_RS02285 or WP_011861825.1 or CDIF630_RS16295 or WP_011861386.1 or CDIF630_RS12995 or CDIF630_RS16495

3. D-Glyceraldehyde:NAD+ oxidoreductase (rxn01286_c0), EC 1.2.1.3
   H2O + NAD + D-Glyceraldehyde -> NADH + 2 H+ + Glycerate  (cytosol_0)
   Genes: WP_011861492.1 or CDIF630_RS12285

4. propane-1,3-diol:NAD+ 1-oxidoreductase (rxn02235_c0), EC 1.1.1.202
   NAD + 1,3-Propanediol <-> NADH + H+ + 3-Hydroxypropanal  (cytosol_0)
   Genes: CDIF630_RS01950 or CDIF630_RS01950

Genes: glpK, WP_011861192.1, CDIF630_RS04375, CDIF630_RS07805, WP_003435962.1, CDIF630_RS16990, CDIF630_RS02285, WP_011861825.1, CDIF630_RS16295, WP_011861386.1, CDIF630_RS12995, CDIF630_RS16495, CDIF630_RS01950, WP_011861492.1, CDIF630_RS12285